Metabolic pathways - Gambusia affinis (western mosquitofish) (part 5 of 14)
KEGG pathway gaf01100
Organism: Gambusia affinis (western mosquitofish) (Eukaryotes > Animals > Fishes > other Teleostei)
Genes are placed on KEGG's reference pathway by orthology. The organism may not use every step.

Fatty acid biosynthesis, initiation (module M00082, complete in this genome):
2) Malonyl-CoA <=> Malonyl-[acyl-carrier protein]. Malonyl-CoA + Acyl-carrier protein <=> CoA + Malonyl-[acyl-carrier protein] (R01626, EC 2.3.1.39, 2.3.1.85). Catalysed by [acyl-carrier-protein] S-malonyltransferase: mcat (122826189); fatty acid synthase, animal type: fasn.
3) From the substrate of step 1: Acetyl-CoA <=> Acetyl-[acyl-carrier protein]. Acetyl-CoA + Acyl-carrier protein <=> CoA + Acetyl-[acyl-carrier protein] (R01624, EC 2.3.1.85). Catalysed by fatty acid synthase, animal type: fasn.
4) Acetyl-[acyl-carrier protein] + Malonyl-[acyl-carrier protein] <=> Acetoacetyl-[acp]. Reaction R04355 (fasn, oxsm), as in step 1 of module M00083.

Triacylglycerol biosynthesis (module M00089, complete in this genome):
1) sn-Glycerol 3-phosphate <=> 1-Acyl-sn-glycerol 3-phosphate. sn-Glycerol 3-phosphate + Acyl-CoA <=> 1-Acyl-sn-glycerol 3-phosphate + CoA (R00851, EC 2.3.1.15). Catalysed by glycerol-3-phosphate O-acyltransferase 1/2: gpam (122823233), gpat2 (122826771); glycerol-3-phosphate O-acyltransferase 3/4: 122828052, agpat9l (122828872), gpat3 (122846938), 122847158.
2) 1-Acyl-sn-glycerol 3-phosphate <=> Phosphatidate. Phosphatidate + CoA <=> 1-Acyl-sn-glycerol 3-phosphate + Acyl-CoA (R02241, EC 2.3.1.51). Catalysed by lysophosphatidate acyltransferase: agpat2 (122819227); lysocardiolipin and lysophospholipid acyltransferase: lclat1 (122845578); lysophospholipid acyltransferase 1/2: mboat2b (122825639), mboat1 (122831320), mboat2a (122846363); lysophosphatidic acid acyltransferase / lysophosphatidylinositol acyltransferase: agpat3 (122839946), agpat4 (122842184); lysophosphatidiate acyltransferase: agpat5 (122842330).
3) Phosphatidate <=> 1,2-Diacyl-sn-glycerol. Phosphatidate + H2O <=> 1,2-Diacyl-sn-glycerol + Orthophosphate (R02239, EC 3.1.3.4). Catalysed by phospholipid phosphatase: ppap2d (122821597), 122827650, 122829715, plpp2b (122839066), plpp3 (122839200), 122841467, plpp2a (122846250), plpp1a (122846840); phosphatidate phosphatase LPIN: 122824296, lpin1b (122825469), zgc:123305 (122833781), lpin2 (122841851), lpin1a (122843958).
4) 1,2-Diacyl-sn-glycerol <=> Triacylglycerol. Triacylglycerol + CoA <=> 1,2-Diacyl-sn-glycerol + Acyl-CoA (R02251, EC 2.3.1.20). Catalysed by diacylglycerol O-acyltransferase 1: 122831501, dgat1a (122843123); diacylglycerol O-acyltransferase 2: mogat3b (122844303), dgat2 (122845257).

UDP-GlcNAc biosynthesis, eukaryotes, Fru-6P => UDP-GlcNAc (module M00892, complete in this genome):
1) D-Fructose 6-phosphate <=> D-Glucosamine 6-phosphate. L-Glutamine + D-Fructose 6-phosphate <=> L-Glutamate + D-Glucosamine 6-phosphate (R00768, EC 2.6.1.16). Catalysed by glutamine---fructose-6-phosphate transaminase (isomerizing): gfpt1 (122827970), gfpt2 (122836542).
2) D-Glucosamine 6-phosphate <=> N-Acetyl-D-glucosamine 6-phosphate. Acetyl-CoA + D-Glucosamine 6-phosphate <=> CoA + N-Acetyl-D-glucosamine 6-phosphate (R02058, EC 2.3.1.4). Catalysed by glucosamine-phosphate N-acetyltransferase: gnpnat1 (122841122).
3) N-Acetyl-D-glucosamine 6-phosphate <=> N-Acetyl-alpha-D-glucosamine 1-phosphate (R08193, EC 5.4.2.3). Catalysed by phosphoacetylglucosamine mutase: pgm3 (122825148).
4) N-Acetyl-alpha-D-glucosamine 1-phosphate <=> UDP-N-acetyl-alpha-D-glucosamine. UTP + N-Acetyl-alpha-D-glucosamine 1-phosphate <=> Diphosphate + UDP-N-acetyl-alpha-D-glucosamine (R00416, EC 2.7.7.23). Catalysed by UDP-N-acetylglucosamine/UDP-N-acetylgalactosamine diphosphorylase: uap1l1 (122819425), uap1 (122838421).

Proline metabolism (module M00972, complete in this genome):
1) L-Ornithine <=> L-Glutamate 5-semialdehyde. L-Ornithine + 2-Oxoglutarate <=> L-Glutamate 5-semialdehyde + L-Glutamate (R00667, EC 2.6.1.13). Catalysed by ornithine--oxo-acid transaminase: oat (122823781).
2) L-Glutamate 5-semialdehyde <=> (S)-1-Pyrroline-5-carboxylate. L-Glutamate 5-semialdehyde <=> (S)-1-Pyrroline-5-carboxylate + H2O (R03314). Non-enzymatic.
3) (S)-1-Pyrroline-5-carboxylate <=> L-Proline. L-Proline + NAD+ <=> (S)-1-Pyrroline-5-carboxylate + NADH + H+ (R01248, EC 1.5.1.2). Catalysed by pyrroline-5-carboxylate reductase: pycr1a (122821912), pycr1b (122829644), pycr3 (122837987). Alternatively: L-Proline + NADP+ <=> (S)-1-Pyrroline-5-carboxylate + NADPH + H+ (R01251, EC 1.5.1.2). Catalysed by pyrroline-5-carboxylate reductase: pycr1a, pycr1b, pycr3.
4) L-Proline <=> (S)-1-Pyrroline-5-carboxylate. L-Proline + Quinone <=> (S)-1-Pyrroline-5-carboxylate + Hydroquinone (R01253, EC 1.5.5.2). Catalysed by proline dehydrogenase: prodhb (122828662), prodha (122847162).

GPI-anchor remodeling (module M00983, complete in this genome):
1) C22970 <=> C22971. C22970 + H2O <=> C22971 + Hexadecanoic acid (R13398, EC 3.-.-.-). Catalysed by GPI inositol-deacylase: pgap1 (122840479).
2) C22971 <=> C22963. C22971 + H2O <=> C22963 + Ethanolamine phosphate (R13399, EC 3.1.-.-). Catalysed by ethanolamine phosphate phosphodiesterase: mppe1 (122841376).
3) C22963 <=> C22964. C22963 + H2O <=> C22964 + Unsaturated fatty acid (R13394, EC 3.1.1.-). Catalysed by post-GPI attachment to proteins factor 3: pgap3 (122823550).
4) C22964 <=> C22965. C22964 + Stearoyl-CoA <=> C22965 + CoA (R13396, EC 2.3.1.-). Catalysed by post-GPI attachment to proteins factor 2: 122833058, pgap2 (122845443).

Serine biosynthesis, glycerate-3P => serine (module M00020, complete in this genome):
1) 3-Phospho-D-glycerate <=> 3-Phosphonooxypyruvate. 3-Phospho-D-glycerate + NAD+ <=> 3-Phosphonooxypyruvate + NADH + H+ (R01513, EC 1.1.1.95). Catalysed by D-3-phosphoglycerate dehydrogenase / 2-oxoglutarate reductase: phgdh (122839658).
2) 3-Phosphonooxypyruvate <=> O-Phospho-L-serine. O-Phospho-L-serine + 2-Oxoglutarate <=> 3-Phosphonooxypyruvate + L-Glutamate (R04173, EC 2.6.1.52). Catalysed by phosphoserine aminotransferase: psat1 (122827945).
3) O-Phospho-L-serine <=> L-Serine. O-Phospho-L-serine + H2O <=> L-Serine + Orthophosphate (R00582, EC 3.1.3.3). Catalysed by phosphoserine phosphatase: psph (122833176).

GABA (gamma-Aminobutyrate) shunt (module M00027, complete in this genome):
1) L-Glutamate <=> 4-Aminobutanoate. L-Glutamate <=> 4-Aminobutanoate + CO2 (R00261, EC 4.1.1.15). Catalysed by glutamate decarboxylase: gad2 (122823968), 122839666, 122840661.
2) 4-Aminobutanoate <=> Succinate semialdehyde. 4-Aminobutanoate + 2-Oxoglutarate <=> Succinate semialdehyde + L-Glutamate (R01648, EC 2.6.1.19). Catalysed by 4-aminobutyrate aminotransferase / (S)-3-amino-2-methylpropionate transaminase: abat (122821299).
3) Succinate semialdehyde <=> Succinate. Succinate semialdehyde + NAD+ + H2O <=> Succinate + NADH + H+ (R00713, EC 1.2.1.24). Catalysed by succinate-semialdehyde dehydrogenase: aldh5a1 (122831720).

C10-C20 isoprenoid biosynthesis, non-plant eukaryotes (module M00367, complete in this genome):
1) Dimethylallyl diphosphate + Isopentenyl diphosphate <=> Geranyl diphosphate. Dimethylallyl diphosphate + Isopentenyl diphosphate <=> Diphosphate + Geranyl diphosphate (R01658, EC 2.5.1.1). Catalysed by farnesyl diphosphate synthase: fdps (122830957); geranylgeranyl diphosphate synthase, type III: ggps1 (122842962).
2) Geranyl diphosphate + Isopentenyl diphosphate <=> trans,trans-Farnesyl diphosphate. Geranyl diphosphate + Isopentenyl diphosphate <=> Diphosphate + trans,trans-Farnesyl diphosphate (R02003, EC 2.5.1.10). Catalysed by farnesyl diphosphate synthase: fdps; geranylgeranyl diphosphate synthase, type III: ggps1.
3) trans,trans-Farnesyl diphosphate + Isopentenyl diphosphate <=> Geranylgeranyl diphosphate. trans,trans-Farnesyl diphosphate + Isopentenyl diphosphate <=> Diphosphate + Geranylgeranyl diphosphate (R02061, EC 2.5.1.29). Catalysed by geranylgeranyl diphosphate synthase, type III: ggps1.

Inositol phosphate metabolism, Ins(1,3,4)P3 => phytate (module M00132, complete in this genome):
1) 1D-myo-Inositol 1,3,4-trisphosphate <=> 1D-myo-Inositol 1,3,4,6-tetrakisphosphate. ATP + 1D-myo-Inositol 1,3,4-trisphosphate <=> ADP + 1D-myo-Inositol 1,3,4,6-tetrakisphosphate (R03429, EC 2.7.1.159). Catalysed by inositol-1,3,4-trisphosphate 5/6-kinase / inositol-tetrakisphosphate 1-kinase: itpk1b (122845983).
2) 1D-myo-Inositol 1,3,4,6-tetrakisphosphate <=> 1D-myo-Inositol 1,3,4,5,6-pentakisphosphate. ATP + 1D-myo-Inositol 1,3,4,6-tetrakisphosphate <=> ADP + 1D-myo-Inositol 1,3,4,5,6-pentakisphosphate (R03478, EC 2.7.1.140). Catalysed by inositol-polyphosphate multikinase: ipmkb (122823245).
3) 1D-myo-Inositol 1,3,4,5,6-pentakisphosphate <=> Phytic acid. Phytic acid + ADP <=> 1D-myo-Inositol 1,3,4,5,6-pentakisphosphate + ATP (R05202, EC 2.7.1.158). Catalysed by inositol-pentakisphosphate 2-kinase: ippk (122834251).

Glycosaminoglycan biosynthesis, chondroitin sulfate backbone (module M00058, complete in this genome):
1) (Gal)2 (GlcA)1 (Xyl)1 (Ser)1 <=> (Gal)2 (GalNAc)1 (GlcA)1 (Xyl)1 (Ser)1. UDP-N-acetyl-D-galactosamine + G00157 <=> UDP + G00158 (R05929, EC 2.4.1.174). Catalysed by chondroitin sulfate N-acetylgalactosaminyltransferase 1/2: 122827458, csgalnact2 (122842267), csgalnact1a (122846841).
2) (Gal)2 (GalNAc)1 (GlcA)1 (Xyl)1 (Ser)1 <=> (Gal)2 (GalNAc)1 (GlcA)2 (Xyl)1 (Ser)1. UDP-D-glucuronate + G00158 <=> UDP + G00159 (R05931, EC 2.4.1.226). Catalysed by chondroitin polymerizing factor: chpfa (122839948); chondroitin polymerizing factor 2: chpf2 (122823881); chondroitin sulfate synthase: chsy1 (122844645).
3) (Gal)2 (GalNAc)1 (GlcA)2 (Xyl)1 (Ser)1 <=> (Gal)2 (GalNAc)2 (GlcA)2 (Xyl)1 (Ser)1. UDP-N-acetyl-D-galactosamine + G00159 <=> UDP + G00160 (R05932, EC 2.4.1.175). Catalysed by chondroitin polymerizing factor: chpfa; chondroitin sulfate synthase: chsy1.

Glycosaminoglycan biosynthesis, heparan sulfate backbone (module M00059, complete in this genome):
1) (Gal)2 (GlcA)1 (Xyl)1 (Ser)1 <=> (Gal)2 (GlcA)1 (GlcNAc)1 (Xyl)1 (Ser)1. UDP-N-acetyl-D-glucosamine + G00157 <=> UDP + G00162 (R05930, EC 2.4.1.223). Catalysed by alpha-1,4-N-acetylglucosaminyltransferase EXTL2: extl2 (122840814); alpha-1,4-N-acetylglucosaminyltransferase EXTL3: extl3 (122825437).
2) (Gal)2 (GlcA)1 (GlcNAc)1 (Xyl)1 (Ser)1 <=> (Gal)2 (GlcA)2 (GlcNAc)1 (Xyl)1 (Ser)1. UDP-D-glucuronate + G00162 <=> UDP + G00163 (R05935, EC 2.4.1.225). Catalysed by glucuronyl/N-acetylglucosaminyl transferase EXT1: 122825094, 122831600, ext1b (122843906), ext1c (122844227); glucuronyl/N-acetylglucosaminyl transferase EXT2: ext2 (122821865).
3) (Gal)2 (GlcA)2 (GlcNAc)1 (Xyl)1 (Ser)1 <=> (Gal)2 (GlcA)2 (GlcNAc)2 (Xyl)1 (Ser)1. UDP-N-acetyl-D-glucosamine + G00163 <=> UDP + G00164 (R05936, EC 2.4.1.224). Catalysed by alpha-1,4-N-acetylglucosaminyltransferase EXTL3: extl3.

Creatine pathway (module M00047, complete in this genome):
1) L-Arginine <=> Guanidinoacetate. L-Arginine + Glycine <=> L-Ornithine + Guanidinoacetate (R00565, EC 2.1.4.1). Catalysed by glycine amidinotransferase: gatm (122841175).
2) Guanidinoacetate <=> Creatine. S-Adenosyl-L-methionine + Guanidinoacetate <=> S-Adenosyl-L-homocysteine + Creatine (R01883, EC 2.1.1.2). Catalysed by guanidinoacetate N-methyltransferase: gamt (122839102).
3) Creatine <=> Phosphocreatine. ATP + Creatine <=> ADP + Phosphocreatine (R01881, EC 2.7.3.2). Catalysed by creatine kinase: ckmt2a (122819332), 122825596, 122826897, ckmt1 (122835859), ckba (122846137); creatine kinase M-type: ckmb (122832890), ckma (122844706).
4) Phosphocreatine <=> Creatinine. Phosphocreatine <=> Creatinine + Orthophosphate (R07420). Non-enzymatic.

Proline biosynthesis, glutamate => proline (module M00015, complete in this genome):
1) L-Glutamate <=> L-Glutamyl 5-phosphate. ATP + L-Glutamate <=> ADP + L-Glutamyl 5-phosphate (R00239, EC 2.7.2.11). Catalysed by delta-1-pyrroline-5-carboxylate synthetase: aldh18a1 (122823380), 122842706.
2) L-Glutamyl 5-phosphate <=> L-Glutamate 5-semialdehyde. L-Glutamate 5-semialdehyde + Orthophosphate + NADP+ <=> L-Glutamyl 5-phosphate + NADPH + H+ (R03313, EC 1.2.1.41). Catalysed by delta-1-pyrroline-5-carboxylate synthetase: aldh18a1, 122842706.
3) L-Glutamate 5-semialdehyde <=> (S)-1-Pyrroline-5-carboxylate. L-Glutamate 5-semialdehyde <=> (S)-1-Pyrroline-5-carboxylate + H2O (R03314). Non-enzymatic.
4) (S)-1-Pyrroline-5-carboxylate <=> L-Proline. Reaction R01251 (pycr1a, pycr1b, pycr3), as in step 3 of module M00972.

Acylglycerol degradation (module M00098, complete in this genome):
1) Triacylglycerol <=> 1,2-Diacyl-sn-glycerol. Triacylglycerol + H2O <=> 1,2-Diacyl-sn-glycerol + Fatty acid (R02250, EC 3.1.1.3). Catalysed by bile salt-stimulated lipase: 122828615, 122847103, 122847104, 122847105; patatin-like phospholipase domain-containing protein 3: pnpla3 (122826084); patatin-like phospholipase domain-containing protein 2: 122828025, 122831272, pnpla2 (122835711), 122835866; hepatic triacylglycerol lipase: lipca (122843690); endothelial lipase: lipg (122828404).
2) 1,2-Diacyl-sn-glycerol <=> 1-Acylglycerol. 1,2-Diacyl-sn-glycerol + H2O <=> 1-Acylglycerol + Fatty acid (R02687, EC 3.1.1.3). Catalysed by bile salt-stimulated lipase: 122828615, 122847103, 122847104, 122847105; patatin-like phospholipase domain-containing protein 3: pnpla3; patatin-like phospholipase domain-containing protein 2: 122828025, 122831272, pnpla2, 122835866; hepatic triacylglycerol lipase: lipca; endothelial lipase: lipg.
3) 1-Acylglycerol <=> Glycerol. 1-Acylglycerol + H2O <=> Glycerol + Fatty acid (R01351, EC 3.1.1.23). Catalysed by acylglycerol lipase: mgll (122831755); abhydrolase domain-containing protein 16A: abhd16a (122831083).

Propanoyl-CoA metabolism, propanoyl-CoA => succinyl-CoA (module M00741, complete in this genome):
1) Propanoyl-CoA <=> (S)-Methylmalonyl-CoA. ATP + Propanoyl-CoA + HCO3- <=> ADP + Orthophosphate + (S)-Methylmalonyl-CoA (R01859, EC 6.4.1.3). Catalysed by propionyl-CoA carboxylase alpha subunit: pcca (122842161); propionyl-CoA carboxylase beta subunit: pccb (122846327).
2) (S)-Methylmalonyl-CoA <=> (R)-Methylmalonyl-CoA. (R)-Methylmalonyl-CoA <=> (S)-Methylmalonyl-CoA (R02765, EC 5.1.99.1). Catalysed by methylmalonyl-CoA/ethylmalonyl-CoA epimerase: mcee (122822341).
3) (R)-Methylmalonyl-CoA <=> Succinyl-CoA (R00833, EC 5.4.99.2). Catalysed by methylmalonyl-CoA mutase: mmut (122825237).

UDP-Glc biosynthesis, Glc => UDP-Glc (module M00549, complete in this genome):
1) alpha-D-Glucose <=> alpha-D-Glucose 6-phosphate. Reaction R01786 (hk2, 122829199, 122842551, 122842563, 122845359, 122845360, gck), as in step 1 of module M00001.
2) alpha-D-Glucose 6-phosphate <=> D-Glucose 1-phosphate. D-Glucose 1-phosphate <=> alpha-D-Glucose 6-phosphate (R00959, EC 5.4.2.2). Catalysed by phosphoglucomutase: pgm1 (122838323), 122840969; phosphoglucomutase / phosphopentomutase: pgm2 (122829885).
3) D-Glucose 1-phosphate <=> UDP-glucose. UTP + D-Glucose 1-phosphate <=> Diphosphate + UDP-glucose (R00289, EC 2.7.7.9). Catalysed by UTP--glucose-1-phosphate uridylyltransferase: 122830263, ugp2b (122842495).

Betaine biosynthesis, choline => betaine (module M00555, complete in this genome):
1) Choline <=> Betaine aldehyde. Choline + Acceptor <=> Betaine aldehyde + Reduced acceptor (R01025, EC 1.1.99.1). Catalysed by choline dehydrogenase: 122830275, 122840164.
2) Betaine aldehyde <=> Betaine. Betaine aldehyde + NAD+ + H2O <=> Betaine + NADH + 2 H+ (R02565, EC 1.2.1.8). Catalysed by aldehyde dehydrogenase family 7 member A1: aldh7a1. Alternatively: Betaine aldehyde + NADP+ + H2O <=> Betaine + NADPH + 2 H+ (R02566, EC 1.2.1.8). Catalysed by aldehyde dehydrogenase family 7 member A1: aldh7a1.

Glycosphingolipid biosynthesis, ganglio series, LacCer => GT3 (module M00069, complete in this genome):
1) Lactosylceramide <=> GM3. CMP-N-acetylneuraminate + Lactosylceramide <=> CMP + GM3 (R05937, EC 2.4.3.9). Catalysed by lactosylceramide alpha-2,3-sialyltransferase (sialyltransferase 9): st3gal5 (122836795).
2) GM3 <=> GD3. CMP-N-acetylneuraminate + GM3 <=> CMP + GD3 (R05940, EC 2.4.3.8). Catalysed by alpha-N-acetylneuraminate alpha-2,8-sialyltransferase (sialyltransferase 8A): st8sia1 (122826653).
3) GD3 <=> GT3. CMP-N-acetylneuraminate + GD3 <=> CMP + GT3 (R05947, EC 2.4.3.8). Catalysed by alpha-N-acetyl-neuraminate alpha-2,8-sialyltransferase (sialyltransferase 8E): st8sia5 (122846812); alpha-N-acetylneuraminate alpha-2,8-sialyltransferase (sialyltransferase 8A): st8sia1.

Phosphatidylcholine (PC) biosynthesis, choline => PC (module M00090, complete in this genome):
1) Choline <=> Choline phosphate. ATP + Choline <=> ADP + Choline phosphate (R01021, EC 2.7.1.32). Catalysed by choline/ethanolamine kinase: chka (122834960), chkb (122835704).
2) Choline phosphate <=> CDP-choline. CTP + Choline phosphate <=> Diphosphate + CDP-choline (R01890, EC 2.7.7.15). Catalysed by choline-phosphate cytidylyltransferase: 122823899, pcyt1aa (122841559), pcyt1bb (122844463).
3) CDP-choline <=> Phosphatidylcholine. CDP-choline + 1,2-Diacyl-sn-glycerol <=> CMP + Phosphatidylcholine (R01321, EC 2.7.8.2). Catalysed by diacylglycerol cholinephosphotransferase: chpt1 (122826200); choline/ethanolamine phosphotransferase: cept1b (122834012).

Phosphatidylcholine (PC) biosynthesis, PE => PC (module M00091, complete in this genome):
1) Phosphatidylethanolamine <=> Phosphatidyl-N-methylethanolamine. S-Adenosyl-L-methionine + Phosphatidylethanolamine <=> S-Adenosyl-L-homocysteine + Phosphatidyl-N-methylethanolamine (R02056, EC 2.1.1.17). Catalysed by phosphatidylethanolamine/phosphatidyl-N-methylethanolamine N-methyltransferase: pemt (122823227).
2) Phosphatidyl-N-methylethanolamine <=> Phosphatidyl-N-dimethylethanolamine. S-Adenosyl-L-methionine + Phosphatidyl-N-methylethanolamine <=> S-Adenosyl-L-homocysteine + Phosphatidyl-N-dimethylethanolamine (R03424, EC 2.1.1.71). Catalysed by phosphatidylethanolamine/phosphatidyl-N-methylethanolamine N-methyltransferase: pemt.
3) Phosphatidyl-N-dimethylethanolamine <=> Phosphatidylcholine. S-Adenosyl-L-methionine + Phosphatidyl-N-dimethylethanolamine <=> S-Adenosyl-L-homocysteine + Phosphatidylcholine (R01320, EC 2.1.1.71). Catalysed by phosphatidylethanolamine/phosphatidyl-N-methylethanolamine N-methyltransferase: pemt.

Phosphatidylethanolamine (PE) biosynthesis, ethanolamine => PE (module M00092, complete in this genome):
1) Ethanolamine <=> Ethanolamine phosphate. ATP + Ethanolamine <=> ADP + Ethanolamine phosphate (R01468, EC 2.7.1.82). Catalysed by ethanolamine kinase: etnk1 (122826694), etnk2 (122834166), 122835675; choline/ethanolamine kinase: chka, chkb.
2) Ethanolamine phosphate <=> CDP-ethanolamine. CTP + Ethanolamine phosphate <=> Diphosphate + CDP-ethanolamine (R02038, EC 2.7.7.14). Catalysed by ethanolamine-phosphate cytidylyltransferase: 122821797, pcyt2 (122829662).
3) CDP-ethanolamine <=> Phosphatidylethanolamine. CDP-ethanolamine + 1,2-Diacyl-sn-glycerol <=> CMP + Phosphatidylethanolamine (R02057, EC 2.7.8.1). Catalysed by ethanolaminephosphotransferase: selenoi (122825248); choline/ethanolamine phosphotransferase: cept1b.

Glycogen biosynthesis, glucose-1P => glycogen/starch (module M00854, complete in this genome):
1) D-Glucose 1-phosphate <=> UDP-glucose. Reaction R00289 (122830263, ugp2b), as in step 3 of module M00549.
2) UDP-glucose <=> Amylose. UDP-glucose + Amylose <=> UDP + Amylose (R00292, EC 2.4.1.11). Catalysed by glycogen synthase: gys1 (122822353), gys2 (122826594); glycogenin: gyg1b (122824570), gyg2 (122826926), 122846209.
3) From the substrate of step 1: D-Glucose 1-phosphate <=> ADP-glucose. Reaction R00948. No gene is listed for this step.
4) ADP-glucose <=> Amylose. Reaction R02421. No gene is listed for this step.
5) Amylose <=> Starch (R02110, EC 2.4.1.18). Catalysed by 1,4-alpha-glucan branching enzyme: gbe1b (122832703).

Lipoic acid biosynthesis, animals and bacteria, octanoyl-ACP => dihydrolipoyl-H => dihydrolipoyl-E2 (module M00883, complete in this genome):
1) Octanoyl-[acp] <=> [Glycine cleavage system H]-N6-octanoyl-L-lysine. Octanoyl-[acp] + Glycine cleavage system H <=> [Glycine cleavage system H]-N6-octanoyl-L-lysine + Acyl-carrier protein (R12428, EC 2.3.1.181). Catalysed by lipoyl(octanoyl) transferase 2: lipt2 (122832791).
2) [Glycine cleavage system H]-N6-octanoyl-L-lysine <=> Dihydrolipoylprotein. [Glycine cleavage system H]-N6-octanoyl-L-lysine + [Fe-S] cluster scaffold protein carrying a [4Fe-4S]2+ cluster + 2 S-Adenosyl-L-methionine + 2 Reduced [2Fe-2S] ferredoxin + 8 H+ <=> Dihydrolipoylprotein + [Fe-S] cluster scaffold protein + 2 Hydrogen sulfide + 4 Fe2+ + 2 L-Methionine + 2 5'-Deoxyadenosine + 2 Oxidized [2Fe-2S] ferredoxin (R12424, EC 2.8.1.8). Catalysed by lipoyl synthase: lias (122830137).
3) Dihydrolipoylprotein <=> Enzyme N6-(dihydrolipoyl)lysine. Dihydrolipoylprotein + Lipoyl-carrier protein E2 <=> Glycine cleavage system H + Enzyme N6-(dihydrolipoyl)lysine (R12432, EC 2.3.1.204). Catalysed by lipoyltransferase 1: lipt1 (122827109).

Betaine metabolism, animals, betaine => glycine (module M00974, complete in this genome):
1) Betaine <=> N,N-Dimethylglycine. Betaine + L-Homocysteine <=> N,N-Dimethylglycine + L-Methionine (R02821, EC 2.1.1.5). Catalysed by betaine-homocysteine S-methyltransferase: bhmt (122819377), 122827328, 122827332.
2) N,N-Dimethylglycine <=> Sarcosine. N,N-Dimethylglycine + Tetrahydrofolate + Electron-transferring flavoprotein <=> Sarcosine + 5,10-Methylenetetrahydrofolate + Reduced electron-transferring flavoprotein (R01565, EC 1.5.8.4). Catalysed by dimethylglycine dehydrogenase: dmgdh (122819376).
3) Sarcosine <=> Glycine. Sarcosine + Tetrahydrofolate + Electron-transferring flavoprotein <=> Glycine + 5,10-Methylenetetrahydrofolate + Reduced electron-transferring flavoprotein (R00611, EC 1.5.8.3). Catalysed by sarcosine dehydrogenase: sardh (122847257).

GDP-Man biosynthesis, Man => GDP-Man (module M01015, complete in this genome):
1) D-Mannose <=> D-Mannose 6-phosphate. ATP + D-Mannose <=> ADP + D-Mannose 6-phosphate (R01326, EC 2.7.1.1). Catalysed by hexokinase: hk2, 122829199, 122842551, 122842563, 122845359, 122845360.
2) D-Mannose 6-phosphate <=> D-Mannose 1-phosphate (R01818, EC 5.4.2.8). Catalysed by phosphomannomutase: pmm1 (122822186), pmm2 (122828960).
3) D-Mannose 1-phosphate <=> GDP-mannose. GTP + D-Mannose 1-phosphate <=> Diphosphate + GDP-mannose (R00885, EC 2.7.7.13). Catalysed by mannose-1-phosphate guanylyltransferase: gmppb (122834007), gmppaa (122839706).

GABA biosynthesis, eukaryotes, putrescine => GABA (module M00135, complete in this genome):
1) Putrescine <=> N-Acetylputrescine. Reaction R01156. No gene is listed for this step.
2) N-Acetylputrescine <=> N4-Acetylaminobutanal. N-Acetylputrescine + H2O + Oxygen <=> N4-Acetylaminobutanal + Ammonia + Hydrogen peroxide (R04025, EC 1.4.3.4). Catalysed by monoamine oxidase: maoa (122840321), si:ch211-127i16.2 (122847269).
3) N4-Acetylaminobutanal <=> 4-Acetamidobutanoate. N4-Acetylaminobutanal + NAD+ + H2O <=> 4-Acetamidobutanoate + NADH + H+ (R05050, EC 1.2.1.3). Catalysed by aldehyde dehydrogenase (NAD+): aldh16a1 (122821381), 122830675, 122833113, aldh3a2b (122844550); aldehyde dehydrogenase family 9 member A1: aldh9a1a.1 (122838345), aldh9a1b (122841585); aldehyde dehydrogenase family 7 member A1: aldh7a1.
4) 4-Acetamidobutanoate <=> 4-Aminobutanoate. Reaction R01987. No gene is listed for this step.

Lactosylceramide biosynthesis (module M00066, complete in this genome):
1) N-Acylsphingosine <=> Glucosylceramide. UDP-glucose + N-Acylsphingosine <=> UDP + Glucosylceramide (R01497, EC 2.4.1.80). Catalysed by ceramide glucosyltransferase: ugcg (122819674).
2) Glucosylceramide <=> Lactosylceramide. Glucosylceramide + UDP-alpha-D-galactose <=> Lactosylceramide + UDP (R03354, EC 2.4.1.274). Catalysed by beta-1,4-galactosyltransferase 5: b4galt5 (122829793).

Glutathione biosynthesis, glutamate => glutathione (module M00118, complete in this genome):
1) L-Glutamate <=> gamma-L-Glutamyl-L-cysteine. ATP + L-Glutamate + L-Cysteine <=> ADP + Orthophosphate + gamma-L-Glutamyl-L-cysteine (R00894, EC 6.3.2.2). Catalysed by glutamate---cysteine ligase catalytic subunit: gclc (122842336); glutamate---cysteine ligase regulatory subunit: gclm (122838247).
2) gamma-L-Glutamyl-L-cysteine <=> Glutathione. ATP + gamma-L-Glutamyl-L-cysteine + Glycine <=> ADP + Orthophosphate + Glutathione (R00497, EC 6.3.2.3). Catalysed by glutathione synthase: gss (122831931).

Cholecalciferol biosynthesis (module M00103, complete in this genome):
1) 7-Dehydrocholesterol <=> Vitamin D3. 7-Dehydrocholesterol + hn <=> Vitamin D3 (R03311). Non-enzymatic.
2) Vitamin D3 <=> Calcidiol. Calcidiol + [Oxidized NADPH---hemoprotein reductase] + H2O <=> Vitamin D3 + [Reduced NADPH---hemoprotein reductase] + Oxygen (R03611, EC 1.14.14.24). Catalysed by vitamin D 25-hydroxylase: cyp2r1 (122821740).
3) Calcidiol <=> Calcitriol. Calcidiol + 2 Reduced adrenal ferredoxin + 2 H+ + Oxygen <=> Calcitriol + Oxidized adrenal ferredoxin + H2O (R03610, EC 1.14.15.18). Catalysed by calcidiol 1-monooxygenase (25-hydroxyvitamin D3 1alpha-hydroxylase): cyp27b1 (122834207).

Sphingosine degradation (module M00100, complete in this genome):
1) Sphingosine <=> Sphingosine 1-phosphate. Sphingosine + ATP <=> Sphingosine 1-phosphate + ADP (R01926, EC 2.7.1.91). Catalysed by sphingosine kinase: 122822302, 122830248, sphk2 (122830556).
2) Sphingosine 1-phosphate <=> Ethanolamine phosphate. Sphingosine 1-phosphate <=> Ethanolamine phosphate + Hexadecenal (R06516, EC 4.1.2.27). Catalysed by sphinganine-1-phosphate aldolase: sgpl1 (122842270).

Glycosphingolipid biosynthesis, lacto-series, LacCer => Lc4Cer (module M00070, complete in this genome):
1) Lactosylceramide <=> Lc3Cer. UDP-N-acetyl-D-glucosamine + Lactosylceramide <=> UDP + Lc3Cer (R05971, EC 2.4.1.206). Catalysed by beta-1,3-N-acetylglucosaminyltransferase 5: b3gnt5a (122838839), 122840609.
2) Lc3Cer <=> Lc4Cer. UDP-D-galactose + Lc3Cer <=> UDP + Lc4Cer (R06006, EC 2.4.1.86). Catalysed by beta-1,3-galactosyltransferase 1: 122827418, b3galt1b (122840125); beta-1,3-galactosyltransferase 2: 122824521, 122824529, 122824543, 122824559, 122827852, 122830279, 122830280, 122830282, 122836910, b3galt2 (122838486), 122840649.

Glycogen degradation, glycogen => glucose-6P (module M00855, complete in this genome):
1) Starch <=> D-Glucose 1-phosphate. Starch + Orthophosphate <=> Amylose + D-Glucose 1-phosphate (R02111, EC 2.4.1.1). Catalysed by glycogen phosphorylase: 122820424, pygma (122844434), pygl (122845937); glycogen debranching enzyme: agla (122840792).
2) D-Glucose 1-phosphate <=> D-Glucose 6-phosphate (R08639, EC 5.4.2.2). Catalysed by phosphoglucomutase: pgm1, 122840969.

GDP-L-Fuc biosynthesis, GDP-Man => GDP-L-Fuc (module M01016, complete in this genome):
1) GDP-mannose <=> GDP-4-dehydro-6-deoxy-D-mannose. GDP-mannose <=> GDP-4-dehydro-6-deoxy-D-mannose + H2O (R00888, EC 4.2.1.47). Catalysed by GDPmannose 4,6-dehydratase: gmds (122837982).
2) GDP-4-dehydro-6-deoxy-D-mannose <=> GDP-L-fucose. GDP-L-fucose + NADP+ <=> GDP-4-dehydro-6-deoxy-D-mannose + NADPH + H+ (R05692, EC 1.1.1.271). Catalysed by GDP-L-fucose synthase: 122837986.

GDP-L-Fuc biosynthesis, L-Fuc => GDP-L-Fuc (module M01001, complete in this genome):
1) L-Fucose <=> L-Fucose 1-phosphate. ATP + L-Fucose <=> ADP + L-Fucose 1-phosphate (R03161, EC 2.7.1.52). Catalysed by fucokinase: 122836161.
2) L-Fucose 1-phosphate <=> GDP-L-fucose. GTP + L-Fucose 1-phosphate <=> Diphosphate + GDP-L-fucose (R01951, EC 2.7.7.30). Catalysed by fucose-1-phosphate guanylyltransferase: fpgt (122838231).

Bile acid biosynthesis, cholesterol => cholate/chenodeoxycholate (module M00104, partly present):
1) Cholesterol <=> 7alpha-Hydroxycholesterol. Cholesterol + Oxygen + [Reduced NADPH---hemoprotein reductase] <=> 7alpha-Hydroxycholesterol + [Oxidized NADPH---hemoprotein reductase] + H2O (R01463, EC 1.14.14.23). Catalysed by cholesterol 7alpha-monooxygenase: cyp7a1 (122840756).
2) 7alpha-Hydroxycholesterol <=> 7alpha-Hydroxycholest-4-en-3-one. 7alpha-Hydroxycholesterol + NAD+ <=> 7alpha-Hydroxycholest-4-en-3-one + NADH + H+ (R04263, EC 1.1.1.181). Catalysed by cholest-5-ene-3beta,7alpha-diol 3beta-dehydrogenase: hsd3b7 (122821674).
3) 7alpha-Hydroxycholest-4-en-3-one <=> 4-Cholesten-7alpha,12alpha-diol-3-one. 7alpha-Hydroxycholest-4-en-3-one + [Reduced NADPH---hemoprotein reductase] + Oxygen <=> 4-Cholesten-7alpha,12alpha-diol-3-one + [Oxidized NADPH---hemoprotein reductase] + H2O (R04826, EC 1.14.14.139). Catalysed by sterol 12-alpha-hydroxylase: 122841414.
4) 4-Cholesten-7alpha,12alpha-diol-3-one <=> 7alpha,12alpha-Dihydroxy-5beta-cholestan-3-one. 7alpha,12alpha-Dihydroxy-5beta-cholestan-3-one + NADP+ <=> 4-Cholesten-7alpha,12alpha-diol-3-one + NADPH + H+ (R04823, EC 1.3.1.3). Catalysed by 3-oxo-5-beta-steroid 4-dehydrogenase: 122826458, 122835658.
5) 7alpha,12alpha-Dihydroxy-5beta-cholestan-3-one <=> 3alpha,7alpha,12alpha-Trihydroxy-5beta-cholestane. Reaction R04824 or R04825. No gene is listed for this step.
6) 3alpha,7alpha,12alpha-Trihydroxy-5beta-cholestane <=> 3alpha,7alpha,12alpha,26-Tetrahydroxy-5beta-cholestane. 3alpha,7alpha,12alpha-Trihydroxy-5beta-cholestane + Oxygen + 2 H+ + 2 Reduced adrenal ferredoxin <=> 3alpha,7alpha,12alpha,26-Tetrahydroxy-5beta-cholestane + H2O + 2 Oxidized adrenal ferredoxin (R04807, EC 1.14.15.15). Catalysed by cholestanetriol 26-monooxygenase: 122826962, 122840052, 122840053, si:dkey-91i10.3 (122840415).
7) 3alpha,7alpha,12alpha,26-Tetrahydroxy-5beta-cholestane <=> 3alpha,7alpha,12alpha-Trihydroxy-5beta-cholestan-26-al (R08759, EC 1.14.15.15). Catalysed by cholestanetriol 26-monooxygenase: 122826962, 122840052, 122840053, si:dkey-91i10.3.
8) 3alpha,7alpha,12alpha-Trihydroxy-5beta-cholestan-26-al <=> 3alpha,7alpha,12alpha-Trihydroxy-5beta-cholestanoate. 3alpha,7alpha,12alpha-Trihydroxy-5beta-cholestan-26-al + Oxygen + 2 H+ + 2 Reduced adrenal ferredoxin <=> 3alpha,7alpha,12alpha-Trihydroxy-5beta-cholestanoate + H2O + 2 Oxidized adrenal ferredoxin (R08761, EC 1.14.15.15). Catalysed by cholestanetriol 26-monooxygenase: 122826962, 122840052, 122840053, si:dkey-91i10.3.
9) 3alpha,7alpha,12alpha-Trihydroxy-5beta-cholestanoate <=> (25R)-3alpha,7alpha,12alpha-Trihydroxy-5beta-cholestan-26-oyl-CoA. Reaction R08733. No gene is listed for this step.
10) (25R)-3alpha,7alpha,12alpha-Trihydroxy-5beta-cholestan-26-oyl-CoA <=> (25S)-3alpha,7alpha,12alpha-Trihydroxy-5beta-cholestan-26-oyl-CoA (R08734, EC 5.1.99.4). Catalysed by alpha-methylacyl-CoA racemase: amacr (122846848).
11) (25S)-3alpha,7alpha,12alpha-Trihydroxy-5beta-cholestan-26-oyl-CoA <=> (24E)-3alpha,7alpha,12alpha-Trihydroxy-5beta-cholest-24-enoyl-CoA. Reaction R08735. No gene is listed for this step.
12) (24E)-3alpha,7alpha,12alpha-Trihydroxy-5beta-cholest-24-enoyl-CoA <=> (24R,25R)-3alpha,7alpha,12alpha,24-Tetrahydroxy-5beta-cholestanoyl-CoA. (24R,25R)-3alpha,7alpha,12alpha,24-Tetrahydroxy-5beta-cholestanoyl-CoA <=> (24E)-3alpha,7alpha,12alpha-Trihydroxy-5beta-cholest-24-enoyl-CoA + H2O (R04813, EC 4.2.1.107). Catalysed by (3R)-3-hydroxyacyl-CoA dehydrogenase / 3a,7a,12a-trihydroxy-5b-cholest-24-enoyl-CoA hydratase / enoyl-CoA hydratase 2: hsd17b4.
